# Amino sugar and nucleotide sugar metabolism - Chlamydia trachomatis G/SotonG1
KEGG pathway ctrg00520
Organism: Chlamydia trachomatis G/SotonG1 (Prokaryotes > Bacteria > Chlamydiota > Chlamydia)
Projected from a reference pathway through KEGG orthologs, so not all of it need apply to this organism.
Class: Metabolism > Glycan biosynthesis and metabolism

## UDP-GlcNAc biosynthesis, prokaryotes, Fru-6P => UDP-GlcNAc (module M00909, complete in this genome)
(1) D-Fructose 6-phosphate => D-Glucosamine 6-phosphate. L-Glutamine + D-Fructose 6-phosphate <=> L-Glutamate + D-Glucosamine 6-phosphate (R00768, EC 2.6.1.16). Catalysed by glutamine---fructose-6-phosphate transaminase (isomerizing): SOTONG1_00872.
(2) D-Glucosamine 6-phosphate <=> alpha-D-Glucosamine 1-phosphate. alpha-D-Glucosamine 1-phosphate <=> D-Glucosamine 6-phosphate (R02060, EC 5.4.2.10). Catalysed by phosphoglucosamine mutase: SOTONG1_00871.
(3) alpha-D-Glucosamine 1-phosphate => N-Acetyl-alpha-D-glucosamine 1-phosphate. Acetyl-CoA + alpha-D-Glucosamine 1-phosphate <=> CoA + N-Acetyl-alpha-D-glucosamine 1-phosphate (R05332, EC 2.3.1.157). Catalysed by glucosamine-1-phosphate N-acetyltransferase: SOTONG1_00665.
(4) N-Acetyl-alpha-D-glucosamine 1-phosphate => UDP-N-acetyl-alpha-D-glucosamine. UTP + N-Acetyl-alpha-D-glucosamine 1-phosphate <=> Diphosphate + UDP-N-acetyl-alpha-D-glucosamine (R00416, EC 2.7.7.23). Catalysed by UDP-N-acetylglucosamine/UDP-N-acetylgalactosamine diphosphorylase: SOTONG1_00761.

## UDP-MurNAc biosynthesis, Fru-6P => UDP-MurNAc (module M00995, partly present)
(1) D-Fructose 6-phosphate => D-Glucosamine 6-phosphate. Reaction R00768 (SOTONG1_00872), as in step 1 of module M00909.
(2) D-Glucosamine 6-phosphate <=> alpha-D-Glucosamine 1-phosphate. Reaction R02060 (SOTONG1_00871), as in step 2 of module M00909.
(3) alpha-D-Glucosamine 1-phosphate => N-Acetyl-alpha-D-glucosamine 1-phosphate. Reaction R05332 (SOTONG1_00665), as in step 3 of module M00909.
(4) N-Acetyl-alpha-D-glucosamine 1-phosphate => UDP-N-acetyl-alpha-D-glucosamine. Reaction R00416 (SOTONG1_00761), as in step 4 of module M00909.
(5) UDP-N-acetyl-alpha-D-glucosamine => UDP-N-acetyl-3-(1-carboxyvinyl)-D-glucosamine. Phosphoenolpyruvate + UDP-N-acetyl-alpha-D-glucosamine <=> UDP-N-acetyl-3-(1-carboxyvinyl)-D-glucosamine + Orthophosphate (R00660, EC 2.5.1.7). Catalysed by UDP-N-acetylglucosamine 1-carboxyvinyltransferase: SOTONG1_00481.
(6) UDP-N-acetyl-3-(1-carboxyvinyl)-D-glucosamine => UDP-N-acetylmuramate. UDP-N-acetylmuramate + NAD+ <=> UDP-N-acetyl-3-(1-carboxyvinyl)-D-glucosamine + NADH + H+ (R03191, EC 1.3.1.98). Catalysed by UDP-N-acetylmuramate dehydrogenase: SOTONG1_00888. Alternatively: UDP-N-acetylmuramate + NADP+ <=> UDP-N-acetyl-3-(1-carboxyvinyl)-D-glucosamine + NADPH + H+ (R03192, EC 1.3.1.98). Catalysed by UDP-N-acetylmuramate dehydrogenase: SOTONG1_00888.

## Further reactions
N-Acetyl-alpha-D-galactosamine 1-phosphate <=> UDP-N-acetyl-D-galactosamine. UTP + N-Acetyl-alpha-D-galactosamine 1-phosphate <=> Diphosphate + UDP-N-acetyl-D-galactosamine (R10183, EC 2.7.7.83). Catalysed by UDP-N-acetylglucosamine/UDP-N-acetylgalactosamine diphosphorylase: SOTONG1_00761.
D-Mannose 6-phosphate <=> D-Mannose 1-phosphate (R01818, EC 5.4.2.8). Catalysed by phosphomannomutase: SOTONG1_00304.
alpha-D-Glucose 6-phosphate <=> beta-D-Fructose 6-phosphate (R02740, EC 5.3.1.9). Catalysed by glucose-6-phosphate isomerase: SOTONG1_00397.
alpha-D-Glucose 6-phosphate <=> D-Fructose 6-phosphate (R13199, EC 5.3.1.9). Catalysed by glucose-6-phosphate isomerase: SOTONG1_00397.
D-Glucose 1-phosphate <=> ADP-glucose. ATP + D-Glucose 1-phosphate <=> Diphosphate + ADP-glucose (R00948, EC 2.7.7.27). Catalysed by glucose-1-phosphate adenylyltransferase: SOTONG1_00519.

## Modules complete in this genome
UDP-GlcNAc biosynthesis, prokaryotes, Fru-6P => UDP-GlcNAc (M00909)
